One subsystem of bin.107 (ParkinsonLab/Chicken_microbiome), a genome-scale metabolic model of an organism or community that the file does not name: 9 reactions and 5 genes.
The model file names no subsystems; reactions are grouped by the subsystem or pathway that their identifiers have in BiGG, VMH, KEGG or MetaCyc, so a group may be only a fragment of its pathway.

reaction | equation | compartment | EC | gene rule | PMID
2-phospho-D-glycerate hydro-lyase (phosphoenolpyruvate-forming) | 2-Phospho-D-glycerate <-> H2O + Phosphoenolpyruvate | cytosol | 4.2.1.11 | k141_931403_1941_3215 | -
D-fructose-1,6-bisphosphate D-glyceraldehyde-3-phosphate-lyase (glycerone-phosphate-forming) | D-fructose-1,6-bisphosphate <-> Glyceraldehyde3-phosphate + Glycerone-phosphate | cytosol | 4.1.2.13, 4.1.2.7 | k141_188815_2430_3353 | -
Sedoheptulose 1,7-bisphosphate D-glyceraldehyde-3-phosphate-lyase | Sedoheptulose 1,7-bisphosphate <-> Glycerone-phosphate + D-Erythrose4-phosphate | cytosol | 4.1.2.13, 4.1.2.7 | k141_188815_2430_3353 | -
D-Fructose 1-phosphate D-glyceraldehyde-3-phosphate-lyase | D-fructose-1-phosphate <-> Glycerone-phosphate + D-Glyceraldehyde | cytosol | 4.1.2.13, 4.1.2.7 | k141_188815_2430_3353 | -
beta-D-fructose-1,6-bisphosphate D-glyceraldehyde-3-phosphate-lyase (glycerone-phosphate-forming) | 1,6-di-O-phosphonato-beta-D-fructofuranose <-> Glyceraldehyde3-phosphate + Glycerone-phosphate | cytosol | 4.1.2.13, 4.1.2.7 | k141_188815_2430_3353 | -
D-Glyceraldehyde-3-phosphate:NAD+ oxidoreductase(phosphorylating) | Phosphate + NAD + Glyceraldehyde3-phosphate <-> H+ + NADH + 1,3-Bisphospho-D-glycerate | cytosol | 1.2.1.12 | k141_466302_1133_132 | -
ATP:3-phospho-D-glycerate 1-phosphotransferase | ATP + 3-Phosphoglycerate <-> ADP + 1,3-Bisphospho-D-glycerate | cytosol | 2.7.2.3 | k141_595357_2204_3373 | -
2-Phospho-D-glycerate 2,3-phosphomutase | 2-Phospho-D-glycerate <-> 3-Phosphoglycerate | cytosol | 5.4.2.12 | k141_436296_1600_119 | -
3-Phospho-D-erythronate hydro-lyase | 3-Phospho-D-erythronate <-> H2O + Phosphoenol-4-deoxy-3-tetrulosonate | cytosol | 4.2.1.11 | k141_931403_1941_3215 | -

Genes: k141_931403_1941_3215, k141_466302_1133_132, k141_188815_2430_3353, k141_595357_2204_3373, k141_436296_1600_119

Subsystem: glycolysis I (from glucose 6-phosphate)